One subsystem of Caulobacter_AP07_pacbio.gbk_genome_proteins_newids (pranjan77/syncom_tests), a genome-scale metabolic model of an organism or community that the file does not name: 7 reactions and 6 genes.
The model file names no subsystems; reactions are grouped by the subsystem or pathway that their identifiers have in BiGG, VMH, KEGG or MetaCyc, so a group may be only a fragment of its pathway.

1. 2-dehydro-3-deoxy-phosphogluconate aldolase, EC 4.1.2.14, 4.1.2.55
   2-Dehydro-3-deoxy-D-gluconate 6-phosphate -> Glyceraldehyde 3-phosphate + Pyruvate  (cytosol)
   Genes: Caulobacter_AP07_pacbio_PROKKA_00869

2. Transketolase, EC 2.2.1.1
   Alpha-D-Ribose 5-phosphate + D-Xylulose 5-phosphate <-> Glyceraldehyde 3-phosphate + Sedoheptulose 7-phosphate  (cytosol)
   Genes: Caulobacter_AP07_pacbio_PROKKA_03827

3. Transketolase, EC 2.2.1.1
   D-Erythrose 4-phosphate + D-Xylulose 5-phosphate <-> D-Fructose 6-phosphate + Glyceraldehyde 3-phosphate  (cytosol)
   Genes: Caulobacter_AP07_pacbio_PROKKA_03827

4. Phosphofructokinase (s7p), EC 2.7.1.11
   ATP + Sedoheptulose 7-phosphate -> ADP + H+ + Sedoheptulose 1,7-bisphosphate  (cytosol)

5. Sedoheptulose 1,7-bisphosphate D-glyceraldehyde-3-phosphate-lyase, EC 4.1.2.13
   Sedoheptulose 1,7-bisphosphate <-> Dihydroxyacetone phosphate + D-Erythrose 4-phosphate  (cytosol)
   Genes: Caulobacter_AP07_pacbio_PROKKA_03117

6. Ribose-5-phosphate isomerase, EC 5.3.1.6
   Alpha-D-Ribose 5-phosphate <-> D-Ribulose 5-phosphate  (cytosol)
   Genes: Caulobacter_AP07_pacbio_PROKKA_00269 or Caulobacter_AP07_pacbio_PROKKA_02202

7. Ribulose 5-phosphate 3-epimerase, EC 5.1.3.1
   D-Ribulose 5-phosphate <-> D-Xylulose 5-phosphate  (cytosol)
   Genes: Caulobacter_AP07_pacbio_PROKKA_03623

Subsystem: Pentose phosphate pathway